ModelinRefCondition_pre6a (SystemsBioinformatics/cbmpy): Riboflavin metabolism
Organism: an organism or community that the file does not name
3 reactions.
The model file names no subsystems; reactions are grouped by the subsystem or pathway that their identifiers have in BiGG, VMH, KEGG or MetaCyc, so a group may be only a fragment of its pathway.

reaction | equation | compartment | EC | gene rule | PMID
acid phosphatase (FMN) | H2O + FMN -> Phosphate + Riboflavin | cytosol | 3.1.3.102, 3.1.3.2 | - | -
GTP cyclohydrolase II | 3 H2O + GTP -> 2 H+ + Diphosphate + Formate + 2,5-Diamino-6-hydroxy-4-(5'-phosphoribosylamino)-pyrimidine | cytosol | - | - | -
diaminohydroxyphosphoribosylaminopyrimidine deaminase | H+ + H2O + 2,5-Diamino-6-hydroxy-4-(5'-phosphoribosylamino)-pyrimidine -> Ammonium + 5-Amino-6-(5'-phosphoribosylamino)uracil | cytosol | - | - | -